kegg_model (ArnaudBelcour/kegg2bipartitegraph): Pentose bisphosphate pathway (nucleoside degradation), archaea, nucleoside/NMP => 3-PGA/glycerone phosphate
Organism: an organism or community that the file does not name
11 reactions and 17 genes.

1. AMP:phosphate (5-phospho-alpha-D-ribosyl)transferase
   AMP + Orthophosphate → Adenine + D-Ribose 1,5-bisphosphate  (cytosol)
   Genes: K18931

2. alpha-D-ribose 1,5-bisphosphate aldose-ketose-isomerase
   D-Ribose 1,5-bisphosphate → D-Ribulose 1,5-bisphosphate  (cytosol)
   Genes: K18237

3. D-ribulose-1,5-bisphosphate 5-phosphohydrolase
   D-Ribulose 1,5-bisphosphate + H2O → D-Ribulose 1-phosphate + Orthophosphate  (cytosol)
   Genes: K26210

4. D-ribulose 1-phosphate glycolaldehyde-lyase (glycerone-phosphate-forming)
   D-Ribulose 1-phosphate → Glycerone phosphate + Glycolaldehyde  (cytosol)
   Genes: K01628 or K01636

5. D-ribulose 1,5-bisphosphate oxygenase
   D-Ribulose 1,5-bisphosphate + Oxygen → 3-Phospho-D-glycerate + 2-Phosphoglycolate  (cytosol)
   Genes: K01601 or K01602

6. UMP:phosphate (5-phospho-alpha-D-ribosyl)transferase
   UMP + Orthophosphate → Uracil + D-Ribose 1,5-bisphosphate  (cytosol)
   Genes: K18931

7. guanosine:phosphate alpha-D-ribosyltransferase
   Guanosine + Orthophosphate → Guanine + alpha-D-Ribose 1-phosphate  (cytosol)
   Genes: K03783 or K03784 or K05810 or K09913 or K26211 or K26212

8. ADP:alpha-D-ribose-1-phosphate 5-phosphotransferase
   ADP + alpha-D-Ribose 1-phosphate → AMP + D-Ribose 1,5-bisphosphate  (cytosol)
   Genes: K21056

9. alpha-D-ribose-1-phosphate 5-kinase (ATP)
   alpha-D-Ribose 1-phosphate + ATP → D-Ribose 1,5-bisphosphate + ADP  (cytosol)
   Genes: K26208

10. CMP:phosphate (5-phospho-alpha-D-ribosyl)transferase
   CMP + Orthophosphate → Cytosine + D-Ribose 1,5-bisphosphate  (cytosol)
   Genes: K18931

11. uridine:phosphate alpha-D-ribosyltransferase
   Uridine + Orthophosphate → Uracil + alpha-D-Ribose 1-phosphate  (cytosol)
   Genes: K00756 or K00757 or K09913